One subsystem of Ectocarpus_Saccharina_orthofinder (natJimenez/eukaryo_methods), a genome-scale metabolic model of an organism or community that the file does not name: 12 reactions and 24 genes.

1. CDP reductase
   CDP + a reduced thioredoxin → dCDP + an oxidized thioredoxin + H2O  (cytosol)
   Genes: (CBJ27053.1) or (CBJ32887.1) or (CBJ29920.1) or (CBJ29109.1) or (CBJ30029.1) or (CBN78928.1 and CBN80471.1)

2. nucleoside diphosphate kinase
   dCDP + ATP → ADP + dCTP  (cytosol)
   Genes: (CBJ48918.1) or (CBJ27459.1) or (CBJ49264.1) or (CBJ28342.1) or (CBJ48641.1) or (CBN75928.1) or (CBJ30430.1) or (CBJ29920.1) or (CBJ48710.1)

3. 2'-deoxycytidine diphosphate:oxidized NrdH glutaredoxin-like protein oxidoreductase
   CDP + a reduced NrdH glutaredoxin-like protein → an oxidized NrdH glutaredoxin-like protein + H2O + dCDP  (cytosol)
   Genes: (CBJ27053.1) or (CBJ29920.1) or (CBJ32887.1) or (CBJ29109.1) or (CBJ30029.1) or (CBN78928.1 and CBN80471.1)

4. 2'-deoxyuridine 5'-diphosphate:oxidized NrdH glutaredoxin-like protein oxidoreductase
   UDP + a reduced NrdH glutaredoxin-like protein → dUDP + an oxidized NrdH glutaredoxin-like protein + H2O  (cytosol)
   Genes: (CBJ27053.1) or (CBJ29920.1) or (CBJ32887.1) or (CBJ29109.1) or (CBJ30029.1) or (CBN78928.1 and CBN80471.1)

5. dUDP kinase
   dUDP + ATP → dUTP + ADP  (cytosol)
   Genes: (CBJ48641.1) or (CBJ49264.1) or (CBN75928.1) or (CBJ28342.1) or (CBJ48918.1) or (CBJ27459.1) or (CBJ30430.1) or (CBJ29920.1) or (CBJ48710.1)

6. nucleotide diphosphatase
   dUTP + H2O → H+ + dUMP + diphosphate  (cytosol)
   Genes: (CBJ28166.1) or (CBN77384.1) or (CBJ29960.1) or (CBJ30658.1) or (CBJ32694.1) or (CBJ31560.1) or (CBN77659.1)

7. thymidylate synthase
   a 5,10-methylene-tetrahydrofolate + dUMP → dTMP + a 7,8-dihydrofolate  (cytosol)
   Genes: CBN76613.1

8. dTMP kinase
   ATP + dTMP → dTDP + ADP  (cytosol)
   Genes: CBJ31061.1

9. nucleoside diphosphate kinase
   dTDP + ATP → ADP + dTTP  (cytosol)
   Genes: (CBJ48641.1) or (CBJ49264.1) or (CBN75928.1) or (CBJ28342.1) or (CBJ48918.1) or (CBJ27459.1) or (CBJ30430.1) or (CBJ29920.1) or (CBJ48710.1)

10. RXN0-723
   H+ + formate + CTP → dCTP + CO2 + H2O  (cytosol)
   Genes: CBJ29109.1

11. RXN0-724
   UTP + formate + H+ → dUTP + CO2 + H2O  (cytosol)
   Genes: CBJ29109.1

12. UDP reductase
   UDP + a reduced thioredoxin → dUDP + an oxidized thioredoxin + H2O  (cytosol)
   Genes: (CBJ27053.1) or (CBJ32887.1) or (CBJ29920.1) or (CBJ29109.1) or (CBJ30029.1) or (CBN78928.1 and CBN80471.1)

Genes: CBJ27053.1, CBJ32887.1, CBJ29920.1, CBJ29109.1, CBJ30029.1, CBN78928.1, CBN80471.1, CBJ48918.1, CBJ27459.1, CBJ49264.1, CBJ28342.1, CBJ48641.1, CBN75928.1, CBJ30430.1, CBJ48710.1, CBJ31061.1, CBJ28166.1, CBN77384.1, CBJ29960.1, CBJ30658.1, CBJ32694.1, CBJ31560.1, CBN77659.1, CBN76613.1

Subsystem: superpathway of pyrimidine deoxyribonucleotides de novo biosynthesis (E. coli)